# Dioxin degradation - Sphingomonas sp. NIBR02145
KEGG pathway spnb00621
Organism: Sphingomonas sp. NIBR02145 (Prokaryotes > Bacteria > Alphaproteobacteria > Sphingomonas)
Genes are placed on KEGG's reference pathway by orthology. The organism may not use every step.
Class: Metabolism > Xenobiotics biodegradation and metabolism

Dioxins and dioxin-like compounds, including PCDDs, PCDFs and PCBs, are persistent organic pollutants (POPs) that are resistant to environmental degradation. However, POPs can be degraded by certain microorganisms with acquisition of a novel set of enzymes, such as biphenyl degradation by Paraburkholderia xenovorans LB400 involving four novel enzymes encoded in operon-like structures. DDT, another POP, and carbazol are also known to be degraded in similar pathways.

## Reactions
  2-Hydroxy-2,4-pentadienoate => 4-Hydroxy-2-oxopentanoate. 2-Hydroxy-2,4-pentadienoate + H2O <=> 4-Hydroxy-2-oxopentanoate (R02601, EC 4.2.1.80). Catalysed by 2-keto-4-pentenoate hydratase: O3305_00245.
  2-Hydroxymuconate <=> gamma-Oxalocrotonate (R03966, EC 5.3.2.6). Catalysed by 4-oxalocrotonate tautomerase: O3305_16735, O3305_16795.

## Compounds on the reference map, across all species
Pyruvate; Acetyl-CoA; Acetaldehyde; Catechol; Anthranilate; Benzoate; 2-Hydroxy-2,4-pentadienoate; Salicylate; 2-Hydroxy-6-oxo-6-phenylhexa-2,4-dienoate; 4-Chlorobenzoate; 2-Hydroxymuconate; Biphenyl-2,3-diol; 4-Chlorophenylacetate; gamma-Oxalocrotonate; 2,2',3-Trihydroxybiphenyl; 4-Hydroxy-2-oxopentanoate; 1,1-Dichloro-2,2-bis(4-chlorophenyl)ethylene; DDT; 4-Chlorobiphenyl; cis-2,3-Dihydro-2,3-dihydroxy-4'-chlorobiphenyl; 2,3-Dihydroxy-4'-chlorobiphenyl; 2-Hydroxy-6-oxo-6-(4'-chlorophenyl)-hexa-2,4-dienoate; Biphenyl; cis-2,3-Dihydro-2,3-dihydroxybiphenyl; 1,1-Dichloro-2-(dihydroxy-4'-chlorophenyl)-2-(4'-chlorophenyl)ethylene; 6-Oxo-2-hydroxy-7-(4'-chlorophenyl)-3,8,8-trichloroocta-2E,4E,7E-trienoate; 2-(4'-Chlorophenyl)-3,3-dichloropropenoate; 2,3,7,8-Tetrachlorodibenzodioxin; Dibenzofuran; 2-Hydroxy-6-oxo-6-(2-hydroxyphenyl)-hexa-2,4-dienoate; Dibenzo-p-dioxin; 2,2',3-Trihydroxydiphenylether; 2-Hydroxy-6-oxo-6-(2-hydroxyphenoxy)-hexa-2,4-dienoate; Carbazole; 2'-Aminobiphenyl-2,3-diol; 2-Hydroxy-6-oxo-(2'-aminophenyl)-hexa-2,4-dienoate; 3,4,3',4'-Tetrachlorobiphenyl; 2-Hydroxy-3-chloropenta-2,4-dienoate; 3,3',4,4',5-Pentachlorobiphenyl; 1,2,3,7,8-Pentachlorodibenzodioxin; 1,2,3,4,7,8-Hexachlorodibenzodioxin; 1,2,3,6,7,8-Hexachlorodibenzodioxin; 1,2,3,7,8,9-Hexachlorodibenzodioxin; 1,2,3,4,6,7,8-Heptachlorodibenzodioxin; 2,3,7,8-Tetrachlorodibenzofuran; 1,2,3,7,8-Pentachlorodibenzofuran; 2,3,4,7,8-Pentachlorodibenzofuran; 1,2,3,4,7,8-Hexachlorodibenzofuran; 1,2,3,7,8,9-Hexachlorodibenzofuran; 1,2,3,6,7,8-Hexachlorodibenzofuran; 2,3,4,6,7,8-Hexachlorodibenzofuran; 1,2,3,4,6,7,8-Heptachlorodibenzofuran; 1,2,3,4,7,8,9-Heptachlorodibenzofuran; 1,2,3,4,6,7,8,9-Octachlorodibenzofuran; 3,4,4',5-Tetrachlorobiphenyl; 3,4,5,3',4',5'-Hexachlorobiphenyl; 2,3,4,3',4'-Pentachlorobiphenyl; 2,3,4,4',5-Pentachlorobiphenyl; 2,3',4,4',5-Pentachlorobiphenyl; 2,3',4,4',5'-Pentachlorobiphenyl; 2,3,3',4,4',5-Hexachlorobiphenyl; 2,3,3',4,4',5'-Hexachlorobiphenyl; 2,3',4,4',5,5'-Hexachlorobiphenyl; 2,3,3',4,4',5,5'-Heptachlorobiphenyl; 1,2,3,4,6,7,8,9-Octachlorodibenzo-p-dioxin; cis-3-[2,2-Dichloro-1-(4-chlorophenyl)vinyl]-6-chlorocyclohexa-3,5-diene-1,2-diol

## Related pathways
  Citrate cycle (TCA cycle); Tyrosine metabolism; Benzoate degradation; Fluorobenzoate degradation; Pyruvate metabolism; Aminobenzoate degradation
